Glycolysis / Gluconeogenesis - Yersinia pestis Nepal516 (biovar Antiqua)
KEGG pathway ypn00010
Organism: Yersinia pestis Nepal516 (biovar Antiqua) (Prokaryotes > Bacteria > Enterobacteria > Yersinia)
Genes are placed on KEGG's reference pathway by orthology. The organism may not use every step.
Class: Metabolism > Carbohydrate metabolism

[Glycolysis (Embden-Meyerhof pathway), glucose => pyruvate (module M00001, complete in this genome)]
Step 1: alpha-D-Glucose => alpha-D-Glucose 6-phosphate. ATP + alpha-D-Glucose <=> ADP + alpha-D-Glucose 6-phosphate (R01786, EC 2.7.1.2). Catalysed by glucokinase: YPN_1405.
Step 2: alpha-D-Glucose 6-phosphate <=> D-Fructose 6-phosphate (R13199, EC 5.3.1.9). Catalysed by glucose-6-phosphate isomerase: YPN_0023.
Step 3: D-Fructose 6-phosphate => D-Fructose 1,6-bisphosphate. ATP + D-Fructose 6-phosphate <=> ADP + D-Fructose 1,6-bisphosphate (R00756, EC 2.7.1.11). Catalysed by 6-phosphofructokinase 1: YPN_3770.
Step 4: D-Fructose 1,6-bisphosphate <=> Glycerone phosphate + D-Glyceraldehyde 3-phosphate (R01068, EC 4.1.2.13). Catalysed by fructose-bisphosphate aldolase, class II: YPN_3119, YPN_3609.
Step 5: Glycerone phosphate <=> D-Glyceraldehyde 3-phosphate. D-Glyceraldehyde 3-phosphate <=> Glycerone phosphate (R01015, EC 5.3.1.1). Catalysed by triosephosphate isomerase (TIM): YPN_3763.
Step 6: D-Glyceraldehyde 3-phosphate <=> 3-Phospho-D-glyceroyl phosphate. D-Glyceraldehyde 3-phosphate + Orthophosphate + NAD+ <=> 3-Phospho-D-glyceroyl phosphate + NADH + H+ (R01061, EC 1.2.1.12). Catalysed by glyceraldehyde 3-phosphate dehydrogenase (phosphorylating): YPN_1623.
Step 7: 3-Phospho-D-glyceroyl phosphate <=> 3-Phospho-D-glycerate. ATP + 3-Phospho-D-glycerate <=> ADP + 3-Phospho-D-glyceroyl phosphate (R01512, EC 2.7.2.3). Catalysed by phosphoglycerate kinase: YPN_3120.
Step 8: 3-Phospho-D-glycerate <=> 2-Phospho-D-glycerate. 2-Phospho-D-glycerate <=> 3-Phospho-D-glycerate (R01518, EC 5.4.2.11, 5.4.2.12). Catalysed by 2,3-bisphosphoglycerate-dependent phosphoglycerate mutase: YPN_2867; 2,3-bisphosphoglycerate-independent phosphoglycerate mutase: YPN_3786; 2,3-bisphosphoglycerate-dependent phosphoglycerate mutase: YPN_0326.
Step 9: 2-Phospho-D-glycerate <=> Phosphoenolpyruvate. 2-Phospho-D-glycerate <=> Phosphoenolpyruvate + H2O (R00658, EC 4.2.1.11). Catalysed by enolase 1/2/3: YPN_0716.
Step 10: Phosphoenolpyruvate => Pyruvate. ATP + Pyruvate <=> ADP + Phosphoenolpyruvate (R00200, EC 2.7.1.40). Catalysed by pyruvate kinase: YPN_1541, YPN_1847.

[Gluconeogenesis, oxaloacetate => fructose-6P (module M00003, complete in this genome)]
Step 1: Oxaloacetate => Phosphoenolpyruvate. ATP + Oxaloacetate <=> ADP + Phosphoenolpyruvate + CO2 (R00341, EC 4.1.1.49). Catalysed by phosphoenolpyruvate carboxykinase (ATP): YPN_3927.
Step 2: Phosphoenolpyruvate <=> 2-Phospho-D-glycerate. Reaction R00658 (YPN_0716), as in step 9 of module M00001.
Step 3: 2-Phospho-D-glycerate <=> 3-Phospho-D-glycerate. Reaction R01518 (YPN_2867, YPN_3786, YPN_0326), as in step 8 of module M00001.
Step 4: 3-Phospho-D-glycerate <=> 3-Phospho-D-glyceroyl phosphate. Reaction R01512 (YPN_3120), as in step 7 of module M00001.
Step 5: 3-Phospho-D-glyceroyl phosphate <=> D-Glyceraldehyde 3-phosphate. Reaction R01061 (YPN_1623), as in step 6 of module M00001.
Step 6: D-Glyceraldehyde 3-phosphate <=> Glycerone phosphate. Reaction R01015 (YPN_3763), as in step 5 of module M00001.
Step 7: Glycerone phosphate + D-Glyceraldehyde 3-phosphate <=> D-Fructose 1,6-bisphosphate. Reaction R01068 (YPN_3119, YPN_3609), as in step 4 of module M00001.
Step 8: D-Fructose 1,6-bisphosphate => D-Fructose 6-phosphate. D-Fructose 1,6-bisphosphate + H2O <=> D-Fructose 6-phosphate + Orthophosphate (R00762, EC 3.1.3.11). Catalysed by fructose-1,6-bisphosphatase II: YPN_3759; fructose-1,6-bisphosphatase I: YPN_3264.

[Pyruvate oxidation, pyruvate => acetyl-CoA (module M00307, complete in this genome)]
Step 1: Pyruvate + Thiamin diphosphate => 2-(alpha-Hydroxyethyl)thiamine diphosphate. Pyruvate + Thiamin diphosphate <=> 2-(alpha-Hydroxyethyl)thiamine diphosphate + CO2 (R00014, EC 1.2.4.1). Catalysed by pyruvate dehydrogenase E1 component: YPN_0669.
Step 2: 2-(alpha-Hydroxyethyl)thiamine diphosphate + Enzyme N6-(lipoyl)lysine <=> [Dihydrolipoyllysine-residue acetyltransferase] S-acetyldihydrolipoyllysine + Thiamin diphosphate (R03270, EC 1.2.4.1). Catalysed by pyruvate dehydrogenase E1 component: YPN_0669.
Step 3: [Dihydrolipoyllysine-residue acetyltransferase] S-acetyldihydrolipoyllysine <=> Acetyl-CoA + Enzyme N6-(dihydrolipoyl)lysine. Acetyl-CoA + Enzyme N6-(dihydrolipoyl)lysine <=> CoA + [Dihydrolipoyllysine-residue acetyltransferase] S-acetyldihydrolipoyllysine (R02569, EC 2.3.1.12). Catalysed by pyruvate dehydrogenase E2 component (dihydrolipoyllysine-residue acetyltransferase): YPN_0670.
  Alternative to steps 1-3: Pyruvate => Acetyl-CoA. Pyruvate + CoA + NAD+ <=> Acetyl-CoA + CO2 + NADH + H+ (R00209, EC 1.2.1.104). Catalysed by pyruvate dehydrogenase E1 component: YPN_0669; dihydrolipoyl dehydrogenase: YPN_0050, YPN_0671; pyruvate dehydrogenase E2 component (dihydrolipoyllysine-residue acetyltransferase): YPN_0670. Alternatively: 2 Reduced ferredoxin + Acetyl-CoA + CO2 + 2 H+ <=> 2 Oxidized ferredoxin + Pyruvate + CoA (R01196, EC 1.2.7.1). Catalysed by pyruvate-ferredoxin/flavodoxin oxidoreductase: YPN_1793. Alternatively: Pyruvate + CoA + Oxidized flavodoxin <=> Acetyl-CoA + CO2 + Reduced flavodoxin (R10866, EC 1.2.8.1). Catalysed by pyruvate-ferredoxin/flavodoxin oxidoreductase: YPN_1793.
Step 4: Enzyme N6-(dihydrolipoyl)lysine <=> Enzyme N6-(lipoyl)lysine. Enzyme N6-(dihydrolipoyl)lysine + NAD+ <=> Enzyme N6-(lipoyl)lysine + NADH + H+ (R07618, EC 1.8.1.4). Catalysed by dihydrolipoyl dehydrogenase: YPN_0050, YPN_0671.

[Further reactions]
  alpha-D-Glucose <=> beta-D-Glucose (R01602, EC 5.1.3.3). Catalysed by aldose 1-epimerase: YPN_2865.
  beta-D-Glucose => beta-D-Glucose 6-phosphate. ATP + beta-D-Glucose <=> ADP + beta-D-Glucose 6-phosphate (R01600, EC 2.7.1.2). Catalysed by glucokinase: YPN_1405.
  alpha-D-Glucose 6-phosphate <=> beta-D-Glucose 6-phosphate (R02739, EC 5.1.3.15, 5.3.1.9). Catalysed by glucose-6-phosphate 1-epimerase: YPN_1622; glucose-6-phosphate isomerase: YPN_0023.
  alpha-D-Glucose 6-phosphate <=> beta-D-Fructose 6-phosphate (R02740, EC 5.3.1.9). Catalysed by glucose-6-phosphate isomerase: YPN_0023.
  Pyruvate <=> Phosphoenolpyruvate. ATP + Pyruvate + H2O <=> AMP + Phosphoenolpyruvate + Orthophosphate (R00199, EC 2.7.9.2). Catalysed by pyruvate, water dikinase: YPN_1863.
  Acetate => Acetyl-CoA. ATP + Acetate + CoA <=> AMP + Diphosphate + Acetyl-CoA (R00235, EC 6.2.1.1). Catalysed by acetyl-CoA synthetase: YPN_3416.
  Ethanol <=> Acetaldehyde. Ethanol + NAD+ <=> Acetaldehyde + NADH + H+ (R00754, EC 1.1.1.1). Catalysed by S-(hydroxymethyl)glutathione dehydrogenase / alcohol dehydrogenase: YPN_2477; acetaldehyde dehydrogenase / alcohol dehydrogenase: YPN_1646; alcohol dehydrogenase: YPN_3343.
  D-Glucose 1-phosphate => alpha-D-Glucose. D-Glucose 1-phosphate + H2O <=> alpha-D-Glucose + Orthophosphate (R00947, EC 3.1.3.10). Catalysed by glucose-1-phosphatase: YPN_0253.
  D-Glucose 1-phosphate <=> alpha-D-Glucose 6-phosphate (R00959, EC 5.4.2.2). Catalysed by phosphoglucomutase: YPN_1171.
  D-Glucose => alpha-D-Glucose 6-phosphate. Protein N(pi)-phospho-L-histidine + D-Glucose <=> Protein histidine + alpha-D-Glucose 6-phosphate (R02738, EC 2.7.1.199). Catalysed by sugar PTS system EIIA component: YPN_1387; glucose PTS system EIICB or EIICBA component: YPN_2021.
  Salicin => Salicin 6-phosphate. Protein N(pi)-phospho-L-histidine + Salicin <=> Protein histidine + Salicin 6-phosphate (R04394, EC 2.7.1.-). Catalysed by sugar PTS system EIIA component: YPN_1387.
  Salicin 6-phosphate => beta-D-Glucose 6-phosphate. Salicin 6-phosphate + H2O <=> Salicyl alcohol + beta-D-Glucose 6-phosphate (R05134, EC 3.2.1.86). Catalysed by 6-phospho-beta-glucosidase: YPN_3898; 6-phospho-beta-glucosidase: YPN_2722.
  Arbutin => Arbutin 6-phosphate. Protein N(pi)-phospho-L-histidine + Arbutin <=> Protein histidine + Arbutin 6-phosphate (R05132, EC 2.7.1.-). Catalysed by sugar PTS system EIIA component: YPN_1387.
  Arbutin 6-phosphate => beta-D-Glucose 6-phosphate. Arbutin 6-phosphate + H2O <=> Hydroquinone + beta-D-Glucose 6-phosphate (R05133, EC 3.2.1.86). Catalysed by 6-phospho-beta-glucosidase: YPN_3898; 6-phospho-beta-glucosidase: YPN_2722.

[Modules complete in this genome]
  Glycolysis, core module involving three-carbon compounds (M00002)
  Gluconeogenesis, oxaloacetate => fructose-6P (M00003)
  Glycolysis (Embden-Meyerhof pathway), glucose => pyruvate (M00001)
  Pyruvate oxidation, pyruvate => acetyl-CoA (M00307)
